Purine catabolism in Ureaplasma parvum serovar 1 str ATCC 27813
Subsystem of AGORA2 Ureaplasma parvum serovar 1 str ATCC 27813, a genome-scale metabolic model of Ureaplasma parvum serovar 1 str ATCC 27813, version 2.01. It holds 6 reactions and 2 genes.

1. Purine-Nucleoside Phosphorylase (Deoxyadenosine), EC 2.4.2.1
   2-deoxyadenosine + hydrogenphosphate <-> 2-Deoxy-D-ribose 1-phosphate + Adenine  (cytosol)
   Genes: g.1887.peg.63
   Rhea 27745; KEGG R02557; MetaNetX MNXR103344

2. Purine-Nucleoside Phosphorylase (Deoxyguanosine), EC 2.4.2.1, 2.4.2.4
   Deoxyguanosine + hydrogenphosphate <-> 2-Deoxy-D-ribose 1-phosphate + Guanine  (cytosol)
   Genes: g.1887.peg.63
   Rhea 27741; KEGG R01969; MetaNetX MNXR103346

3. Purine-Nucleoside Phosphorylase (Deoxyinosine), EC 2.4.2.1, 2.4.2.4
   Deoxyinosine + hydrogenphosphate <-> 2-Deoxy-D-ribose 1-phosphate + Hypoxanthine  (cytosol)
   Genes: g.1887.peg.63
   Rhea 27753; KEGG R02748; MetaNetX MNXR103348

4. Purine-Nucleoside Phosphorylase (Inosine), EC 2.4.2.1, 2.4.2.15
   Inosine + hydrogenphosphate <-> Hypoxanthine + alpha-D-Ribose 1-phosphate  (cytosol)
   Genes: g.1887.peg.63
   Rhea 27649; KEGG R01863; MetaNetX MNXR103347

5. Purine-Nucleoside Phosphorylase (Guanosine), EC 2.4.2.1, 2.4.2.15
   Guanosine + hydrogenphosphate <-> Guanine + alpha-D-Ribose 1-phosphate  (cytosol)
   Genes: g.1887.peg.63
   Rhea 13236; KEGG R02147; MetaNetX MNXR103345

6. Xanthine phosphoribosyltransferase, reversible, EC 2.4.2.22, 2.4.2.8
   Diphosphate + Xanthosine 5-phosphate <-> 5-Phospho-alpha-D-ribose 1-diphosphate + Xanthine  (cytosol)
   Genes: g.1887.peg.96
   MetaNetX MNXR70076